Beta oxidation of odd-chain fatty acids (mitochondrial) in Homo sapiens
Subsystem of blankName (saracardoso/Metabolic_Models), a genome-scale metabolic model of Homo sapiens. It holds 38 reactions and 12 genes.

- FAD + heneicosanoyl-CoA => (2E)-heneicosenoyl-CoA + FADH2 in the mitochondria. MAR03170 (EC 1.3.8.7, 1.3.8.8, 1.3.8.9, 1.3.99.-), encoded by ACADVL or ACADL or ACADM or ACAD9.
- (2E)-heneicosenoyl-CoA + H2O => 3-hydroxyheneicosanoyl-CoA in the mitochondria. MAR03171 (EC 4.2.1.17), encoded by HADHA and EHHADH and ECHS1.
- 3-hydroxyheneicosanoyl-CoA + NAD+ => 3-oxoheneicosanoyl-CoA + H+ + NADH in the mitochondria. MAR03172 (EC 1.1.1.35, 1.1.1.211), encoded by HSD17B10 and HADHA and HADH.
- 3-oxoheneicosanoyl-CoA + CoA => acetyl-CoA + nonadecanoyl-CoA in the mitochondria. MAR03173 (EC 2.3.1.16, 1.1.1.211), encoded by HADHA and HADHB and ACAA2.
- FAD + nonadecanoyl-CoA => (2E)-nonadecenoyl-CoA + FADH2 in the mitochondria. MAR03174 (EC 1.3.8.7, 1.3.8.8, 1.3.8.9, 1.3.99.-), encoded by ACADVL or ACADL or ACADM or ACAD9.
- (2E)-nonadecenoyl-CoA + H2O => 3-hydroxynonadecanoyl-CoA in the mitochondria. MAR03175 (EC 4.2.1.17), encoded by HADHA and EHHADH and ECHS1.
- 3-hydroxynonadecanoyl-CoA + NAD+ => 3-oxononadecanoyl-CoA + H+ + NADH in the mitochondria. MAR03176 (EC 1.1.1.35, 1.1.1.211), encoded by HSD17B10 and HADHA and HADH.
- 3-oxononadecanoyl-CoA + CoA => acetyl-CoA + heptadecanoyl-CoA in the mitochondria. MAR03177 (EC 2.3.1.16, 1.1.1.211), encoded by HADHA and HADHB and ACAA2.
- FAD + heptadecanoyl-CoA => (2E)-heptadecenoyl-CoA + FADH2 in the mitochondria. MAR03178 (EC 1.3.8.7, 1.3.8.8, 1.3.8.9, 1.3.99.-), encoded by ACADVL or ACADL or ACADM or ACAD9.
- (2E)-heptadecenoyl-CoA + H2O => 3-hydroxyheptadecanoyl-CoA in the mitochondria. MAR03179 (EC 4.2.1.17), encoded by HADHA and EHHADH and ECHS1.
- 3-hydroxyheptadecanoyl-CoA + NAD+ => 3-oxoheptadecanoyl-CoA + H+ + NADH in the mitochondria. MAR03180 (EC 1.1.1.35, 1.1.1.211), encoded by HSD17B10 and HADHA and HADH.
- 3-oxoheptadecanoyl-CoA + CoA => acetyl-CoA + pentadecanoyl-CoA in the mitochondria. MAR03181 (EC 2.3.1.16, 1.1.1.211), encoded by HADHA and HADHB and ACAA2.
- FAD + pentadecanoyl-CoA => (2E)-pentadecenoyl-CoA + FADH2 in the mitochondria. MAR03182 (EC 1.3.8.7, 1.3.8.8, 1.3.8.9, 1.3.99.-), encoded by ACADVL or ACADL or ACADM or ACAD9.
- (2E)-pentadecenoyl-CoA + H2O => 3-hydroxypentadecanoyl-CoA in the mitochondria. MAR03183 (EC 4.2.1.17), encoded by HADHA and EHHADH and ECHS1.
- 3-hydroxypentadecanoyl-CoA + NAD+ => 3-oxopentadecanoyl-CoA + H+ + NADH in the mitochondria. MAR03184 (EC 1.1.1.35, 1.1.1.211), encoded by HSD17B10 and HADHA and HADH.
- 3-oxopentadecanoyl-CoA + CoA => acetyl-CoA + tridecanoyl-CoA in the mitochondria. MAR03185 (EC 2.3.1.16, 1.1.1.211), encoded by HADHA and HADHB and ACAA2.
- FAD + tridecanoyl-CoA => (2E)-tridecenoyl-CoA + FADH2 in the mitochondria. MAR03186 (EC 1.3.8.7, 1.3.8.8, 1.3.8.9, 1.3.99.-), encoded by ACADVL or ACADL or ACADM or ACAD9.
- (2E)-tridecenoyl-CoA + H2O => 3-hydroxytridecanoyl-CoA in the mitochondria. MAR03187 (EC 4.2.1.17), encoded by HADHA and EHHADH and ECHS1.
- 3-hydroxytridecanoyl-CoA + NAD+ => 3-oxotridecanoyl-CoA + H+ + NADH in the mitochondria. MAR03188 (EC 1.1.1.35, 1.1.1.211), encoded by HSD17B10 and HADHA and HADH.
- 3-oxotridecanoyl-CoA + CoA => acetyl-CoA + undecanoyl-CoA in the mitochondria. MAR03189 (EC 2.3.1.16, 1.1.1.211), encoded by HADHA and HADHB and ACAA2.
- FAD + undecanoyl-CoA => (2E)-undecenoyl-CoA + FADH2 in the mitochondria. MAR03190 (EC 1.3.8.7, 1.3.99.-), encoded by ACADM or ACAD9.
- (2E)-undecenoyl-CoA + H2O => 3-hydroxyundecanoyl-CoA in the mitochondria. MAR03191 (EC 4.2.1.17), encoded by HADHA and EHHADH and ECHS1.
- 3-hydroxyundecanoyl-CoA + NAD+ => 3-oxoundecanoyl-CoA + H+ + NADH in the mitochondria. MAR03192 (EC 1.1.1.35, 1.1.1.211), encoded by HSD17B10 and HADHA and HADH.
- 3-oxoundecanoyl-CoA + CoA => acetyl-CoA + nonanoyl-CoA in the mitochondria. MAR03193 (EC 2.3.1.16, 1.1.1.211), encoded by HADHA and HADHB and ACAA2.
- FAD + nonanoyl-CoA => (2E)-nonenoyl-CoA + FADH2 in the mitochondria. MAR03194 (EC 1.3.8.7, 1.3.99.-), encoded by ACADM or ACAD9.
- (2E)-nonenoyl-CoA + H2O => 3-hydroxynonanoyl-CoA in the mitochondria. MAR03195 (EC 4.2.1.17), encoded by HADHA and EHHADH and ECHS1.
- 3-hydroxynonanoyl-CoA + NAD+ => 3-oxononanoyl-CoA + H+ + NADH in the mitochondria. MAR03196 (EC 1.1.1.35, 1.1.1.211), encoded by HSD17B10 and HADHA and HADH.
- 3-oxononanoyl-CoA + CoA => acetyl-CoA + heptanoyl-CoA in the mitochondria. MAR03197 (EC 2.3.1.16, 1.1.1.211), encoded by HADHA and HADHB and ACAA2.
- FAD + heptanoyl-CoA => (2E)-heptenoyl-CoA + FADH2 in the mitochondria. MAR03198 (EC 1.3.8.7, 1.3.99.-), encoded by ACADM or ACAD9.
- (2E)-heptenoyl-CoA + H2O => 3-hydroxyheptanoyl-CoA in the mitochondria. MAR03199 (EC 4.2.1.17), encoded by HADHA and EHHADH and ECHS1.
- 3-hydroxyheptanoyl-CoA + NAD+ => 3-oxoheptanoyl-CoA + H+ + NADH in the mitochondria. MAR03200 (EC 1.1.1.35, 1.1.1.211), encoded by HSD17B10 and HADHA and HADH.
- 3-oxoheptanoyl-CoA + CoA => acetyl-CoA + pentanoyl-CoA in the mitochondria. MAR03201 (EC 2.3.1.16, 1.1.1.211), encoded by HADHA and HADHB and ACAA2.
- FAD + pentanoyl-CoA => (2E)-pentenoyl-CoA + FADH2 in the mitochondria. MAR03202 (EC 1.3.8.5), encoded by ACADSB.
- (2E)-pentenoyl-CoA + H2O => 3-hydroxypentanoyl-CoA in the mitochondria. MAR03203 (EC 4.2.1.17), encoded by HADHA and EHHADH and ECHS1.
- 3-hydroxypentanoyl-CoA + NAD+ => 3-oxopentanoyl-CoA + H+ + NADH in the mitochondria. MAR03204 (EC 1.1.1.35, 1.1.1.211), encoded by HSD17B10 and HADHA and HADH.
- 3-oxopentanoyl-CoA + CoA => acetyl-CoA + propanoyl-CoA in the mitochondria. MAR03205 (EC 2.3.1.16, 1.1.1.211), encoded by HADHA and HADHB and ACAA2. KEGG R00927.
- (10Z)-heptadecenoyl-CoA + 7 CoA + 6 FAD + 7 H2O + 7 NAD+ => 7 acetyl-CoA + 6 FADH2 + 7 H+ + 7 NADH + propanoyl-CoA in the mitochondria. MAR03396, no gene assigned. Closed in the default model.
- 9-heptadecenoyl-CoA + 7 CoA + 6 FAD + 7 H2O + 7 NAD+ => 7 acetyl-CoA + 6 FADH2 + 7 H+ + 7 NADH + propanoyl-CoA in the mitochondria. MAR03397, no gene assigned. Closed in the default model.